Model Exported from COBRA Toolbox (hongzhonglu/yeast_GEM_multi_omics_analysis): Biosynthesis of unsaturated fatty acids
Organism: Saccharomyces cerevisiae S288C
34 reactions and 8 genes.

reaction | equation | compartment | EC | gene rule | PMID
enoyl-ACP reductase (butanoyl-ACP) | H+ + NADPH + trans-but-2-enoyl-ACP -> NADP(+) + butanoyl-ACP | cytoplasm | - | ETR1 [YBR026C] | -
enoyl-ACP reductase (hexanoyl-ACP) | H+ + NADPH + trans-hex-2-enoyl-ACP -> NADP(+) + hexanoyl-ACP | cytoplasm | - | ETR1 [YBR026C] | -
enoyl-ACP reductase (octanoyl-ACP) | H+ + NADPH + trans-oct-2-enoyl-ACP -> NADP(+) + octanoyl-ACP | cytoplasm | - | ETR1 [YBR026C] | -
elongase I (3-oxotetradecanoyl-CoA) | lauroyl-CoA + malonyl-CoA + H+ -> CO2 + CoA + 3-oxotetradecanoyl-CoA | cytoplasm | - | ELO1 [YJL196C] | -
B-ketoacyl-CoA reductase ((S)-3-hydroxytetradecanoyl-CoA) | H+ + 3-oxotetradecanoyl-CoA + NADPH -> NADP(+) + (S)-3-hydroxytetradecanoyl-CoA | cytoplasm | - | IFA38 [YBR159W] | -
B-hydroxyacyl-CoA dehydratase (trans-tetradec-2-enoyl-CoA) | (S)-3-hydroxytetradecanoyl-CoA <-> H2O + trans-tetradec-2-enoyl-CoA | cytoplasm | - | PHS1 [YJL097W] | -
trans-2-enoyl-CoA reductase (n-C14:0CoA) | H+ + NADPH + trans-tetradec-2-enoyl-CoA -> myristoyl-CoA + NADP(+) | cytoplasm | - | TSC13 [YDL015C] | -
elongase I (3-oxopalmitoyl-CoA) | malonyl-CoA + H+ + myristoyl-CoA -> CO2 + CoA + 3-oxopalmitoyl-CoA | cytoplasm | - | ELO1 [YJL196C] | -
B-ketoacyl-CoA reductase ((S)-3-hydroxypalmitoyl-CoA) | H+ + 3-oxopalmitoyl-CoA + NADPH -> NADP(+) + (S)-3-hydroxypalmitoyl-CoA | cytoplasm | - | IFA38 [YBR159W] | -
B-hydroxyacyl-CoA dehydratase (trans-hexadec-2-enoyl-CoA) | (S)-3-hydroxypalmitoyl-CoA <-> H2O + trans-hexadec-2-enoyl-CoA | cytoplasm | - | PHS1 [YJL097W] | -
trans-2-enoyl-CoA reductase (n-C16:0CoA) | H+ + NADPH + trans-hexadec-2-enoyl-CoA -> palmitoyl-CoA + NADP(+) | cytoplasm | - | TSC13 [YDL015C] | -
elongase II (3-oxooctadecanoyl-CoA) | malonyl-CoA + H+ + palmitoyl-CoA -> CO2 + CoA + 3-oxooctadecanoyl-CoA | cytoplasm | - | ELO2 [YCR034W] | -
B-ketoacyl-CoA reductase (3-hydroxyoctadecanoyl-CoA) | H+ + 3-oxooctadecanoyl-CoA + NADPH -> NADP(+) + 3-hydroxyoctadecanoyl-CoA | cytoplasm | - | IFA38 [YBR159W] | -
B-hydroxyacyl-CoA dehydratase (trans-octadec-2-enoyl-CoA) | 3-hydroxyoctadecanoyl-CoA <-> H2O + trans-octadec-2-enoyl-CoA | cytoplasm | - | PHS1 [YJL097W] | -
trans-2-enoyl-CoA reductase (n-C18:0CoA) | H+ + NADPH + trans-octadec-2-enoyl-CoA -> stearoyl-CoA + NADP(+) | cytoplasm | - | TSC13 [YDL015C] | -
elongase II or III (3-oxoicosanoyl-CoA) | malonyl-CoA + H+ + stearoyl-CoA -> CO2 + CoA + 3-oxoicosanoyl-CoA | cytoplasm | - | ELO2 [YCR034W] or ELO3 [YLR372W] | -
B-ketoacyl-CoA reductase (3-hydroxyicosanoyl-CoA) | H+ + 3-oxoicosanoyl-CoA + NADPH -> NADP(+) + 3-hydroxyicosanoyl-CoA | cytoplasm | - | IFA38 [YBR159W] | -
B-hydroxyacyl-CoA dehydratase (trans-icos-2-enoyl-CoA) | 3-hydroxyicosanoyl-CoA <-> H2O + trans-icos-2-enoyl-CoA | cytoplasm | - | PHS1 [YJL097W] | -
trans-2-enoyl-CoA reductase (n-C20:0CoA) | H+ + NADPH + trans-icos-2-enoyl-CoA -> icosanoyl-CoA + NADP(+) | cytoplasm | - | TSC13 [YDL015C] | -
elongase II or III (3-oxodocosanoyl-CoA) | malonyl-CoA + H+ + icosanoyl-CoA -> CO2 + CoA + 3-oxodocosanoyl-CoA | cytoplasm | - | ELO2 [YCR034W] or ELO3 [YLR372W] | -
B-ketoacyl-CoA reductase (3-hydroxydocosanoyl-CoA) | H+ + 3-oxodocosanoyl-CoA + NADPH -> NADP(+) + 3-hydroxydocosanoyl-CoA | cytoplasm | - | IFA38 [YBR159W] | -
B-hydroxyacyl-CoA dehydratase (trans-docos-2-enoyl-CoA) | 3-hydroxydocosanoyl-CoA <-> H2O + trans-docos-2-enoyl-CoA | cytoplasm | - | PHS1 [YJL097W] | -
trans-2-enoyl-CoA reductase (n-C22:0CoA) | H+ + NADPH + trans-docos-2-enoyl-CoA -> docosanoyl-CoA + NADP(+) | cytoplasm | - | TSC13 [YDL015C] | -
elongase II or III (3-oxotetracosanoyl-CoA) | malonyl-CoA + H+ + docosanoyl-CoA -> CO2 + CoA + 3-oxotetracosanoyl-CoA | cytoplasm | - | ELO2 [YCR034W] or ELO3 [YLR372W] | -
B-ketoacyl-CoA reductase (3-hydroxytetracosanoyl-CoA) | H+ + 3-oxotetracosanoyl-CoA + NADPH -> NADP(+) + 3-hydroxytetracosanoyl-CoA | cytoplasm | - | IFA38 [YBR159W] | -
B-hydroxyacyl-CoA dehydratase (trans-tetracos-2-enoyl-CoA) | 3-hydroxytetracosanoyl-CoA -> H2O + trans-tetracos-2-enoyl-CoA | cytoplasm | - | PHS1 [YJL097W] | -
trans-2-enoyl-CoA reductase (n-C24:0CoA) | H+ + NADPH + trans-tetracos-2-enoyl-CoA -> tetracosanoyl-CoA + NADP(+) | cytoplasm | - | TSC13 [YDL015C] | -
elongase III (3-oxohexacosanoyl-CoA) | malonyl-CoA + H+ + tetracosanoyl-CoA -> CO2 + CoA + 3-oxohexacosanoyl-CoA | cytoplasm | - | ELO3 [YLR372W] | -
B-ketoacyl-CoA reductase ((S)-3-hydroxyhexacosanoyl-CoA) | H+ + 3-oxohexacosanoyl-CoA + NADPH -> NADP(+) + (S)-3-hydroxyhexacosanoyl-CoA | cytoplasm | - | IFA38 [YBR159W] | -
B-hydroxyacyl-CoA dehydratase (trans-hexacos-2-enoyl-CoA) | (S)-3-hydroxyhexacosanoyl-CoA <-> H2O + trans-hexacos-2-enoyl-CoA | cytoplasm | - | PHS1 [YJL097W] | -
trans-2-enoyl-CoA reductase (n-C26:0CoA) | H+ + NADPH + trans-hexacos-2-enoyl-CoA -> NADP(+) + hexacosanoyl-CoA | cytoplasm | - | TSC13 [YDL015C] | -
stearoyl-CoA desaturase (n-C18:0CoA -> n-C18:1CoA), ER membrane | H+ + stearoyl-CoA + oxygen + NADH -> 2 H2O + NAD + oleoyl-CoA | cytoplasm | - | OLE1 [YGL055W] | -
palmitoyl-CoA desaturase (n-C16:0CoA -> n-C16:1CoA), ER membrane | H+ + palmitoyl-CoA + oxygen + NADH -> 2 H2O + palmitoleoyl-CoA(4-) + NAD | cytoplasm | - | OLE1 [YGL055W] | -
palmitoyl-CoA hydrolase | H2O + trans-2,cis-9-octadecadienoyl-CoA -> CoA + H+ + (9Z,12Z)-octadecadienoate | cytoplasm | - | - | -